Results_151012_glucose_0.25_iMM904_NADcorrected_1127_FTHFLm_YPD_g_m_n_c (tlawrence3/Tasmanian-Devil): Pyruvate metabolism
Organism: Saccharomyces cerevisiae S288C
10 reactions and 12 genes.
The model file names no subsystems; reactions are grouped by the subsystem or pathway that their identifiers have in BiGG, VMH, KEGG or MetaCyc, so a group may be only a fragment of its pathway.

- Acetate + Coenzyme_A => Acetyl_CoA in the cytosol. Acetyl-CoA synthetase (EC 6.2.1.1), encoded by ACS2.
- 2_Oxoglutarate + L_Alanine <=> L_Glutamate + Pyruvate in the mitochondrion. L alanine transaminase  mitochondrial (EC 2.6.1.2), encoded by ALT1.
- Acetaldehyde => Ethanol in the mitochondrion. Alcohol dehydrogenase  reverse rxn  acetaldehyde   ethanol   mitochondrial (EC 1.1.1.1, 1.1.1.71), encoded by ADH3.
- L_Malate => CO2 + Pyruvate in the mitochondrion. Malic enzyme  NAD   mitochondrial (EC 1.1.1.38, 1.1.1.39), encoded by MAE1.
- L_Malate => CO2 + Pyruvate in the mitochondrion. Malic enzyme  NADP   mitochondrial (EC 1.1.1.40), encoded by MAE1.
- Pyruvate => Acetaldehyde + CO2 in the cytosol. Pyruvate decarboxylase (EC 4.1.1.1), encoded by PDC6 or PDC5 or PDC1.
- Acetaldehyde => Ethanol in the cytosol. Alcohol dehydrogenase  reverse rxn  acetaldehyde   ethanol (EC 1.1.1.1, 1.1.1.71), encoded by ADH1 or ADH4 or ADH5.
- Ethanol <=> Acetaldehyde in the cytosol. Alcohol dehydrogenase (ethanol) (EC 1.1.1.1, 1.1.1.71), encoded by SFA1.
- Acetate + Coenzyme_A => Acetyl_CoA in the mitochondrion. Acetyl CoA synthetase (EC 6.2.1.1), encoded by ACS1.
- Acetyl_CoA + 2_Oxoglutarate => Coenzyme_A + 2 Hydroxybutane 1 2 4 tricarboxylate in the mitochondrion. Homocitrate synthase, no gene assigned.